Valine, leucine and isoleucine biosynthesis in Nostoc azollae (strain 0708)
Subsystem of Path2Models BMID000000140677, a genome-scale metabolic model of Nostoc azollae (strain 0708). It holds 20 reactions and 13 genes.
The model assigns no subsystems; reactions are grouped by the KEGG pathway of their KEGG reaction, so a group may be only a fragment of its pathway. Arrows are two-way because the pipeline did not curate directions.

- NH4(+) + 2-oxobutanoate <-> L-threonine zwitterion in the intracellular. L-threonine ammonia-lyase (2-oxobutanoate-forming) (EC 4.3.1.19), encoded by Aazo_1311.
- H2O + citraconate(2-) <-> D-erythro-3-methylmalate(2-) in the intracellular. R03898 (EC 4.2.1.35), encoded by Aazo_5027 or Aazo_5028.
- NADH(2-) + CO(2) + 2-oxobutanoate <-> D-erythro-3-methylmalate(2-) + NAD(+) in the intracellular. (2R,3S)-3-methylmalate:NAD+ oxidoreductase (EC 1.1.1.85, 1.1.1.n5), encoded by Aazo_0972.
- H(+) + NADH(2-) + (2S)-2-isopropyl-3-oxosuccinate(2-) <-> NAD(+) + (2R,3S)-3-isopropylmalate(2-) in the intracellular. 3-Isopropylmalate:NAD+ oxidoreductase (EC 1.1.1.85), encoded by Aazo_0972.
- (2R,3S)-3-isopropylmalate(2-) <-> 2-isopropylmaleate(2-) + H2O in the intracellular. 3-Isopropylmalate hydro-lyase (EC 4.2.1.33), encoded by Aazo_5027 or Aazo_5028.
- (2S)-2-isopropylmalate(2-) <-> 2-isopropylmaleate(2-) + H2O in the intracellular. 2-Isopropylmalate hydro-lyase (EC 4.2.1.33), encoded by Aazo_5027 or Aazo_5028.
- H(+) + NADH(2-) + NH4(+) + 3-methyl-2-oxobutanoate <-> L-valine zwitterion + H2O + NAD(+) in the intracellular. L-Valine:NAD+ oxidoreductase(deaminating) (EC 1.4.1.23, 1.4.1.9), encoded by Aazo_0165.
- 3-methyl-2-oxobutanoate + L-alanine zwitterion <-> L-valine zwitterion + pyruvate in the intracellular. L-Valine:pyruvate aminotransferase (EC 2.6.1.66), encoded by Aazo_0165.
- H(+) + 2-oxobutanoate + pyruvate <-> (S)-2-hydroxy-2-ethyl-3-oxobutanoate + CO(2) in the intracellular. pyruvate:2-oxobutanoate acetaldehydetransferase (decarboxylating) (EC 2.2.1.6, 4.1.3.18), encoded by Aazo_0840 or Aazo_1096 or Aazo_4126.
- (S)-2-hydroxy-2-ethyl-3-oxobutanoate <-> (R)-3-hydroxy-3-methyl-2-oxopentanoate in the intracellular. (S)-2-Aceto-2-hydroxybutanoate:NADP+ oxidoreductase (isomerizing) (EC 1.1.1.86, 5.4.99.3), encoded by Aazo_0343.
- H(+) + (R)-3-hydroxy-3-methyl-2-oxopentanoate + NADPH <-> (2R,3R)-2,3-dihydroxy-3-methylpentanoate + NADP(+) in the intracellular. (R)-2,3-Dihydroxy-3-methylpentanoate:NADP+ oxidoreductase (isomerizing) (EC 1.1.1.86), encoded by Aazo_0343.
- H2O + (S)-3-methyl-2-oxovalerate <-> (2R,3R)-2,3-dihydroxy-3-methylpentanoate in the intracellular. (R)-2,3-Dihydroxy-3-methylpentanoate hydro-lyase (EC 4.2.1.9), encoded by Aazo_0368.
- H(+) + 3-hydroxy-3-methyl-2-oxobutanoate + NADPH <-> NADP(+) + 2,3-dihydroxy-3-methylbutanoate in the intracellular. (R)-2,3-Dihydroxy-3-methylbutanoate:NADP+ oxidoreductase (isomerizing) (EC 1.1.1.86), encoded by Aazo_0343.
- 2,3-dihydroxy-3-methylbutanoate <-> H2O + 3-methyl-2-oxobutanoate in the intracellular. 2,3-Dihydroxy-3-methylbutanoate hydro-lyase (EC 4.2.1.9), encoded by Aazo_0368.
- H2O + acetyl-CoA(4-) + 3-methyl-2-oxobutanoate <-> H(+) + CoA + (2S)-2-isopropylmalate(2-) in the intracellular. acetyl-CoA:3-methyl-2-oxobutanoate C-acetyltransferase (thioester-hydrolysing, carboxymethyl-forming) (EC 2.3.3.13, 4.1.3.12), encoded by Aazo_2787 or Aazo_4323 or Aazo_4800.
- 3-methyl-2-oxobutanoate + L-glutamate <-> L-valine zwitterion + 2-oxoglutarate in the intracellular. L-Valine:2-oxoglutarate aminotransferase (EC 2.6.1.42, 2.6.1.6), encoded by Aazo_0165.
- H(+) + 2 pyruvate <-> CO(2) + 2-acetyllactate in the intracellular. pyruvate:pyruvate acetaldehydetransferase (decarboxylating) (EC 2.2.1.6, 4.1.3.18), encoded by Aazo_0840 or Aazo_1096 or Aazo_4126.
- 3-hydroxy-3-methyl-2-oxobutanoate <-> 2-acetyllactate in the intracellular. 2-Acetolactate methylmutase (EC 1.1.1.86, 5.4.99.3), encoded by Aazo_0343.
- H(+) + (2S)-2-isopropyl-3-oxosuccinate(2-) <-> CO(2) + 4-methyl-2-oxopentanoate in the intracellular. R01652 (EC 1.1.1.85), encoded by Aazo_0972.
- H2O + citraconate(2-) <-> D-citramalate(2-) in the intracellular. (R)-2-Methylmalate hydro-lyase (EC 4.2.1.35), encoded by Aazo_5027 or Aazo_5028.

Genes: Aazo_1311, Aazo_5027, Aazo_5028, Aazo_0972, Aazo_0343, Aazo_2787, Aazo_4323, Aazo_4800, Aazo_0165, Aazo_0368, Aazo_0840, Aazo_1096, Aazo_4126